One subsystem of Streptococcus_criceti_MAG_01_testmultiplegenomes (TheMEMOLab/SalmonMicrobialGenomeAtlas_SMGA), a genome-scale metabolic model of Streptococcus criceti: 5 reactions and 5 genes.
The model file names no subsystems; reactions are grouped by the subsystem or pathway that their identifiers have in BiGG, VMH, KEGG or MetaCyc, so a group may be only a fragment of its pathway.

reaction | equation | compartment | EC | gene rule | PMID
ATP pyridoxal 5 phosphotransferase | ATP + Pyridoxamine → H+ + ADP + Pyridoxamine 5'-phosphate | cytosol | 2.7.1.35 | Streptococcus_criceti_MAG_01__testmultiplegenomes.RAST.CDS.1599 | -
O Phospho 4 hydroxy L threonine 2 oxoglutarate aminotransferase | 2-Oxoglutarate + O-Phospho-4-hydroxy-L-threonine ⇌ L-Glutamate + 2-Oxo-3-hydroxy-4-phosphobutanoate | cytosol | 2.6.1.52 | Streptococcus_criceti_MAG_01__testmultiplegenomes.RAST.CDS.1424 | -
O Phospho 4 hydroxy L threonine phospho lyase adding water | H2O + O-Phospho-4-hydroxy-L-threonine → Phosphate + 4-Hydroxy-L-threonine | cytosol | 4.2.3.1 | Streptococcus_criceti_MAG_01__testmultiplegenomes.RAST.CDS.1350 | -
pyridoxal 5 phosphate phosphohydrolase | H2O + Pyridoxal 5'-phosphate → Phosphate + Pyridoxal | cytosol | 3.1.3.74 | Streptococcus_criceti_MAG_01__testmultiplegenomes.RAST.CDS.919 or Streptococcus_criceti_MAG_01__testmultiplegenomes.RAST.CDS.1778 | -
ATP pyridoxal 5 phosphotransferase | ATP + Pyridoxal → H+ + ADP + Pyridoxal 5'-phosphate | cytosol | 2.7.1.35 | Streptococcus_criceti_MAG_01__testmultiplegenomes.RAST.CDS.1599 | -

Subsystem: Vitamin B6 metabolism